One subsystem of AGORA 1.03 Pediococcus pentosaceus ATCC 25745, a genome-scale metabolic model of Pediococcus pentosaceus ATCC 25745: 6 reactions and 7 genes.

- 2-Hydroxybutyrate + NAD+ <-> 2-Oxobutanoate + H+ + NADH in the cytosol. 2-Hydroxybutyrate:NAD+ Oxidoreductase (EC 1.1.1.27), encoded by g.647.peg.924 or g.647.peg.468.
- CoA + 3-oxopropanoate + NADP+ <-> H+ + Malonyl-CoA + NADPH in the cytosol. 3-Oxopropanoate:NADP+ oxidoreductase (decarboxylating, CoA-acetylating), encoded by g.647.peg.320.
- Malonyl-CoA + pyruvate <-> Acetyl-CoA + Oxaloacetate in the cytosol. Malonyl CoA pyruvate carboxytransferase, encoded by g.647.peg.122.
- (S)-methylmalonyl-CoA(5-) + pyruvate <-> Oxaloacetate + Propanoyl-CoA in the cytosol. S 2 Methyl 3 oxopropanoyl CoA pyruvate carboxyltransferase, encoded by g.647.peg.122.
- phosphate + Propanoyl-CoA -> CoA + Propanoyl phosphate in the cytosol. Phosphate acetyltransferase (EC 2.3.1.222, 2.3.1.8), encoded by g.647.peg.1233.
- ADP + Propanoyl phosphate <-> ATP + propionate in the cytosol. Propionate kinase (EC 2.7.2.15), encoded by g.647.peg.193 or g.647.peg.1073.

Subsystem: Propanoate metabolism